Biosynthesis of amino acids - Hujiaoplasma nucleasis
KEGG pathway tbk01230
Organism: Hujiaoplasma nucleasis (Prokaryotes > Bacteria > Mycoplasmatota > Hujiaoplasma)
Genes are placed on KEGG's reference pathway by orthology. The organism may not use every step.
Class: Pathway map

Glycolysis, core module involving three-carbon compounds (module M00002, complete in this genome)
Step 1: Glycerone phosphate <=> D-Glyceraldehyde 3-phosphate. D-Glyceraldehyde 3-phosphate <=> Glycerone phosphate (R01015, EC 5.3.1.1). Catalysed by triosephosphate isomerase (TIM): HF295_03990.
Step 2: D-Glyceraldehyde 3-phosphate <=> 3-Phospho-D-glyceroyl phosphate. D-Glyceraldehyde 3-phosphate + Orthophosphate + NAD+ <=> 3-Phospho-D-glyceroyl phosphate + NADH + H+ (R01061, EC 1.2.1.12). Catalysed by glyceraldehyde 3-phosphate dehydrogenase (phosphorylating): gap (HF295_00665).
Step 3: 3-Phospho-D-glyceroyl phosphate <=> 3-Phospho-D-glycerate. ATP + 3-Phospho-D-glycerate <=> ADP + 3-Phospho-D-glyceroyl phosphate (R01512, EC 2.7.2.3). Catalysed by phosphoglycerate kinase: HF295_03995.
Step 4: 3-Phospho-D-glycerate <=> 2-Phospho-D-glycerate. 2-Phospho-D-glycerate <=> 3-Phospho-D-glycerate (R01518, EC 5.4.2.12). Catalysed by 2,3-bisphosphoglycerate-independent phosphoglycerate mutase: HF295_03740.
Step 5: 2-Phospho-D-glycerate <=> Phosphoenolpyruvate. 2-Phospho-D-glycerate <=> Phosphoenolpyruvate + H2O (R00658, EC 4.2.1.11). Catalysed by enolase 1/2/3: eno (HF295_03730).
Step 6: Phosphoenolpyruvate => Pyruvate. ATP + Pyruvate <=> ADP + Phosphoenolpyruvate (R00200, EC 2.7.1.40). Catalysed by pyruvate kinase: pyk (HF295_00780).

Pentose phosphate pathway, non-oxidative phase, fructose-6P => ribose-5P (module M00007, complete in this genome)
Step 1: D-Fructose 6-phosphate + D-Glyceraldehyde 3-phosphate <=> D-Erythrose 4-phosphate + D-Xylulose 5-phosphate (R01067, EC 2.2.1.1). Catalysed by transketolase: tkt (HF295_05200).
Step 2: D-Erythrose 4-phosphate + D-Fructose 6-phosphate <=> Sedoheptulose 7-phosphate + D-Glyceraldehyde 3-phosphate. Sedoheptulose 7-phosphate + D-Glyceraldehyde 3-phosphate <=> D-Erythrose 4-phosphate + D-Fructose 6-phosphate (R08575, EC 2.2.1.2). Catalysed by transaldolase: fsa (HF295_08670).
Step 3: Sedoheptulose 7-phosphate + D-Glyceraldehyde 3-phosphate <=> D-Ribose 5-phosphate + D-Xylulose 5-phosphate (R01641, EC 2.2.1.1). Catalysed by transketolase: tkt.
Step 4: D-Xylulose 5-phosphate <=> D-Ribulose 5-phosphate. D-Ribulose 5-phosphate <=> D-Xylulose 5-phosphate (R01529, EC 5.1.3.1). Catalysed by ribulose-phosphate 3-epimerase: rpe (HF295_00250).
Step 5: D-Ribulose 5-phosphate <=> D-Ribose 5-phosphate. D-Ribose 5-phosphate <=> D-Ribulose 5-phosphate (R01056, EC 5.3.1.6). Catalysed by ribose 5-phosphate isomerase B: rpiB (HF295_03425), rpiB (HF295_07110).

Cysteine biosynthesis, serine => cysteine (module M00021, complete in this genome)
Step 1: L-Serine => O-Acetyl-L-serine. L-Serine + Acetyl-CoA <=> O-Acetyl-L-serine + CoA (R00586, EC 2.3.1.30). Catalysed by serine O-acetyltransferase: HF295_02445.
Step 2: O-Acetyl-L-serine + Hydrogen sulfide => L-Cysteine. O-Acetyl-L-serine + Hydrogen sulfide <=> L-Cysteine + Acetate (R00897, EC 2.5.1.47). Catalysed by cysteine synthase: HF295_02440.

Shikimate pathway, phosphoenolpyruvate + erythrose-4P => chorismate (module M00022, partly present)
Step 1: Phosphoenolpyruvate + D-Erythrose 4-phosphate => 2-Dehydro-3-deoxy-D-arabino-heptonate 7-phosphate. Phosphoenolpyruvate + D-Erythrose 4-phosphate + H2O <=> 2-Dehydro-3-deoxy-D-arabino-heptonate 7-phosphate + Orthophosphate (R01826, EC 2.5.1.54). Catalysed by 3-deoxy-7-phosphoheptulonate synthase: aroF (HF295_06135).
Step 2: 2-Dehydro-3-deoxy-D-arabino-heptonate 7-phosphate => 3-Dehydroquinate. 2-Dehydro-3-deoxy-D-arabino-heptonate 7-phosphate <=> 3-Dehydroquinate + Orthophosphate (R03083, EC 4.2.3.4). Catalysed by 3-dehydroquinate synthase: HF295_06115.
Step 3: 3-Dehydroquinate => 3-Dehydroshikimate. 3-Dehydroquinate <=> 3-Dehydroshikimate + H2O (R03084, EC 4.2.1.10). Catalysed by 3-dehydroquinate dehydratase II: HF295_06130.
Step 4: 3-Dehydroshikimate => Shikimate. Reaction R02413. No gene is listed for this step.
Step 5: Shikimate => Shikimate 3-phosphate. Reaction R02412. No gene is listed for this step.
Step 6: Shikimate 3-phosphate => 5-O-(1-Carboxyvinyl)-3-phosphoshikimate. Phosphoenolpyruvate + Shikimate 3-phosphate <=> Orthophosphate + 5-O-(1-Carboxyvinyl)-3-phosphoshikimate (R03460, EC 2.5.1.19). Catalysed by 3-phosphoshikimate 1-carboxyvinyltransferase: aroA (HF295_06110).
Step 7: 5-O-(1-Carboxyvinyl)-3-phosphoshikimate => Chorismate. 5-O-(1-Carboxyvinyl)-3-phosphoshikimate <=> Chorismate + Orthophosphate (R01714, EC 4.2.3.5). Catalysed by chorismate synthase: aroC (HF295_06120).

Cysteine biosynthesis, methionine => cysteine (module M00609, partly present)
Step 1: L-Methionine => S-Adenosyl-L-methionine. Orthophosphate + Diphosphate + S-Adenosyl-L-methionine <=> ATP + L-Methionine + H2O (R00177, EC 2.5.1.6). Catalysed by S-adenosylmethionine synthetase: HF295_03875, HF295_04650.
Step 2: S-Adenosyl-L-methionine <=> S-Adenosyl-L-homocysteine (R10404, EC 2.1.1.-). Catalysed by putative AdoMet-dependent methyltransferase: HF295_03540, HF295_03590.
Step 3: S-Adenosyl-L-homocysteine => S-Ribosyl-L-homocysteine. S-Adenosyl-L-homocysteine + H2O <=> S-Ribosyl-L-homocysteine + Adenine (R00194, EC 3.2.2.9). Catalysed by adenosylhomocysteine nucleosidase: HF295_00720.
Step 4: S-Ribosyl-L-homocysteine => L-Homocysteine. Reaction R01291. No gene is listed for this step.
Step 5: L-Homocysteine => L-Cystathionine. Reaction R10305. No gene is listed for this step.
Step 6: L-Cystathionine => L-Cysteine. Reaction R01001. No gene is listed for this step.

Serine biosynthesis, glycerate-3P => serine (module M00020, partly present)
Step 1: 3-Phospho-D-glycerate <=> 3-Phosphonooxypyruvate. 3-Phospho-D-glycerate + NAD+ <=> 3-Phosphonooxypyruvate + NADH + H+ (R01513, EC 1.1.1.95). Catalysed by D-3-phosphoglycerate dehydrogenase / 2-oxoglutarate reductase: HF295_01080.
Step 2: 3-Phosphonooxypyruvate <=> O-Phospho-L-serine. O-Phospho-L-serine + 2-Oxoglutarate <=> 3-Phosphonooxypyruvate + L-Glutamate (R04173, EC 2.6.1.52). Catalysed by phosphoserine aminotransferase: serC (HF295_01075).
Step 3: O-Phospho-L-serine => L-Serine. Reaction R00582. No gene is listed for this step.

Formaldehyde assimilation, ribulose monophosphate pathway (module M00345, partly present)
Step 1: D-Ribulose 5-phosphate + Formaldehyde <=> D-arabino-Hex-3-ulose 6-phosphate. Reaction R05338. No gene is listed for this step.
Step 2: D-arabino-Hex-3-ulose 6-phosphate <=> D-Fructose 6-phosphate. Reaction R05339. No gene is listed for this step.
Step 3: D-Fructose 6-phosphate <=> D-Fructose 1,6-bisphosphate. ATP + D-Fructose 6-phosphate <=> ADP + D-Fructose 1,6-bisphosphate (R00756, EC 2.7.1.11). Catalysed by 6-phosphofructokinase 1: pfkA (HF295_06955); ATP-dependent phosphofructokinase / diphosphate-dependent phosphofructokinase: HF295_00235, HF295_03240.
Step 4: D-Fructose 1,6-bisphosphate <=> D-Glyceraldehyde 3-phosphate. D-Fructose 1,6-bisphosphate <=> Glycerone phosphate + D-Glyceraldehyde 3-phosphate (R01068, EC 4.1.2.13). Catalysed by fructose-bisphosphate aldolase, class II: fba (HF295_05920).

Further reactions
  3-Methyl-2-oxobutanoic acid <=> L-Valine. L-Valine + 2-Oxoglutarate <=> 3-Methyl-2-oxobutanoic acid + L-Glutamate (R01214, EC 2.6.1.42). Catalysed by branched-chain amino acid aminotransferase: HF295_01060.
  (S)-3-Methyl-2-oxopentanoic acid <=> L-Isoleucine. L-Isoleucine + 2-Oxoglutarate <=> (S)-3-Methyl-2-oxopentanoic acid + L-Glutamate (R02199, EC 2.6.1.42). Catalysed by branched-chain amino acid aminotransferase: HF295_01060.
  N-Succinyl-LL-2,6-diaminoheptanedioate => LL-2,6-Diaminoheptanedioate. N-Succinyl-LL-2,6-diaminoheptanedioate + H2O <=> Succinate + LL-2,6-Diaminoheptanedioate (R02734, EC 3.5.1.18). Catalysed by succinyl-diaminopimelate desuccinylase: pepV (HF295_00140).
  L-Cystathionine => L-Homocysteine. L-Cystathionine + H2O <=> L-Homocysteine + Ammonia + Pyruvate (R01286, EC 4.4.1.13). Catalysed by cysteine-S-conjugate beta-lyase: HF295_04340.
  Carbamoyl phosphate + L-Ornithine => L-Citrulline. Carbamoyl phosphate + L-Ornithine <=> Orthophosphate + L-Citrulline (R01398, EC 2.1.3.3). Catalysed by ornithine carbamoyltransferase: argF (HF295_00060), HF295_01000.
  O-Phospho-L-homoserine => L-Threonine. O-Phospho-L-homoserine + H2O <=> L-Threonine + Orthophosphate (R01466, EC 4.2.3.1). Catalysed by threonine synthase: thrC (HF295_00985).
  Chorismate <=> Prephenate (R01715, EC 5.4.99.5). Catalysed by chorismate mutase: HF295_08595.
  Phenylpyruvate => L-Phenylalanine. L-Phenylalanine + 2-Oxoglutarate <=> Phenylpyruvate + L-Glutamate (R00694, EC 2.6.1.1). Catalysed by aspartate aminotransferase: HF295_08080.
  3-(4-Hydroxyphenyl)pyruvate => L-Tyrosine. L-Tyrosine + 2-Oxoglutarate <=> 3-(4-Hydroxyphenyl)pyruvate + L-Glutamate (R00734, EC 2.6.1.1). Catalysed by aspartate aminotransferase: HF295_08080.
  D-Ribose 5-phosphate => 5-Phospho-alpha-D-ribose 1-diphosphate. ATP + D-Ribose 5-phosphate <=> AMP + 5-Phospho-alpha-D-ribose 1-diphosphate (R01049, EC 2.7.6.1). Catalysed by ribose-phosphate pyrophosphokinase: HF295_06080.
  L-Aspartate <=> Oxaloacetate. L-Aspartate + 2-Oxoglutarate <=> Oxaloacetate + L-Glutamate (R00355, EC 2.6.1.1). Catalysed by aspartate aminotransferase: HF295_08080.
  L-Glutamate => L-Glutamine. ATP + L-Glutamate + Ammonia <=> ADP + Orthophosphate + L-Glutamine (R00253, EC 6.3.1.2). Catalysed by glutamine synthetase: glnA (HF295_01835), glnA (HF295_03465).
  L-Glutamine => L-Glutamate. 2 L-Glutamate + NADP+ <=> L-Glutamine + 2-Oxoglutarate + NADPH + H+ (R00114, EC 1.4.1.13). Catalysed by glutamate synthase (NADPH) small chain: gltA (HF295_04310).
  L-Threonine <=> Glycine. L-Threonine <=> Glycine + Acetaldehyde (R00751, EC 4.1.2.48). Catalysed by threonine aldolase: ltaE (HF295_08600).
  Glycine <=> L-Serine. 5,10-Methylenetetrahydrofolate + Glycine + H2O <=> Tetrahydrofolate + L-Serine (R00945, EC 2.1.2.1). Catalysed by glycine hydroxymethyltransferase: HF295_06260.
  L-Serine => Pyruvate. L-Serine <=> Pyruvate + Ammonia (R00220, EC 4.3.1.17). Catalysed by L-serine dehydratase: HF295_08180.
  O-Phospho-L-serine => L-Cysteine. O-Phospho-L-serine + Hydrogen sulfide <=> L-Cysteine + Orthophosphate (R07274, EC 2.5.1.47). Catalysed by cysteine synthase: HF295_02440.
  L-Leucine <=> 4-Methyl-2-oxopentanoate. L-Leucine + 2-Oxoglutarate <=> 4-Methyl-2-oxopentanoate + L-Glutamate (R01090, EC 2.6.1.42). Catalysed by branched-chain amino acid aminotransferase: HF295_01060.

Modules complete in this genome
  Cysteine biosynthesis, serine => cysteine (M00021)
  Glycolysis, core module involving three-carbon compounds (M00002)
  PRPP biosynthesis, ribose-5P => PRPP (M00005)
  Pentose phosphate pathway, non-oxidative phase, fructose-6P => ribose-5P (M00007)
